AGORA2 Staphylococcus aureus M0213: Histidine metabolism
Organism: Staphylococcus aureus M0213
17 reactions and 16 genes.

- ATP + 5-Phospho-alpha-D-ribose 1-diphosphate → Diphosphate + 1-(5-Phosphoribosyl)-ATP in the cytosol. ATP phosphoribosyltransferase (EC 2.4.2.17), encoded by 1224922.3.812_2.peg.
- H2O + 1-(5-Phosphoribosyl)-ATP → H+ + Diphosphate + 1-(5-Phosphoribosyl)-AMP in the cytosol. phosphoribosyl-ATP pyrophosphatase (EC 3.6.1.31), encoded by 1224922.3.804_5_4.peg.
- H2O + 1-(5-Phosphoribosyl)-AMP → 1-(5-Phosphoribosyl)-5-[(5-phosphoribosylamino)methylideneamino]imidazole-4-carboxamide in the cytosol. phosphoribosyl-AMP cyclohydrolase (EC 3.5.4.19), encoded by 1224922.3.804_5_4.peg.
- 1-(5-Phosphoribosyl)-5-[(5-phosphoribosylamino)methylideneamino]imidazole-4-carboxamide ⇌ 5-[(5-phospho-1-deoxyribulos-1-ylamino)methylideneamino]-1-(5-phosphoribosyl)imidazole-4-carboxamide in the cytosol. 1-(5-phosphoribosyl)-5-[(5-phosphoribosylamino)methylideneamino)imidazole-4-carboxamide isomerase (EC 5.3.1.16), encoded by 1224922.3.806_6.peg.
- L-glutamine + 5-[(5-phospho-1-deoxyribulos-1-ylamino)methylideneamino]-1-(5-phosphoribosyl)imidazole-4-carboxamide → 5-Amino-1-(5-Phospho-D-ribosyl)imidazole-4-carboxamide + D-erythro-1-(Imidazol-4-yl)glycerol 3-phosphate + L-glutamate + H+ in the cytosol. Imidazole-glycerol-3-phosphate synthase (EC 2.4.2.-), encoded by 1224922.3.807_7.peg.
- D-erythro-1-(Imidazol-4-yl)glycerol 3-phosphate → H2O + 3-(Imidazol-4-yl)-2-oxopropyl phosphate in the cytosol. imidazoleglycerol-phosphate dehydratase (EC 4.2.1.19), encoded by 1224922.3.808_8.peg.
- 2-Oxoglutarate + L-Histidinol phosphate ⇌ L-glutamate + 3-(Imidazol-4-yl)-2-oxopropyl phosphate in the cytosol. Histidinol-phosphate aminotransferase (EC 2.6.1.9), encoded by B955_RS11620 and B955_RS08020.
- H2O + L-Histidinol phosphate → L-Histidinol + phosphate in the cytosol. histidinol-phosphatase (EC 3.1.3.15), no gene assigned.
- H2O + L-Histidinol + 2 NAD+ → 3 H+ + L-histidine + 2 NADH in the cytosol. histidinol dehydrogenase (EC 1.1.1.23), encoded by 1224922.3.810_15.peg.
- L-histidine → Ammonium + Urocanate in the cytosol. Histidase (EC 4.3.1.3), encoded by B955_RS08235.
- H2O + Urocanate → 4-Imidazolone-5-propanoate in the cytosol. Urocanase (EC 4.2.1.49), encoded by B955_RS06330.
- 4-Imidazolone-5-propanoate + H2O → N-Formimidoyl-L-glutamate + H+ in the cytosol. Imidazolonepropionase (EC 3.5.2.7), encoded by B955_RS06325.
- N-Formimidoyl-L-glutamate + H2O + H+ → Formamide + L-glutamate in the cytosol. formimidoylglutamase (EC 3.5.3.8), encoded by B955_RS06345.
- L-Histidinol + NAD+ ⇌ H+ + L-Histidinal + NADH in the cytosol. L-histidinol:NAD+ oxidoreductase, encoded by B955_RS08025.
- H2O + L-Histidinal + NAD+ → 2 H+ + L-histidine + NADH in the cytosol. L-histidinal:NAD+ oxidoreductase, encoded by B955_RS08025.
- H2O + imidazole-4-acetaldehyde + NAD+ → 2 H+ + imidazol-4-ylacetate + NADH in the cytosol. Imidazole Acetaldeyde Dehydrogenase (EC 1.2.1.3), encoded by B955_RS04420 or B955_RS05300.
- H2O + Indole-3-acetamide → indole-3-acetate + Ammonium in the cytosol. iad[c] amidohydrolase (EC 3.5.1.4), encoded by B955_RS04855.